Path2Models BMID000000142479: Penicillin and cephalosporin biosynthesis
Organism: Escherichia coli NA114
1 reaction and 1 gene.
The model assigns no subsystems; reactions are grouped by the KEGG pathway of their KEGG reaction, so a group may be only a fragment of its pathway. Arrows are two-way because the pipeline did not curate directions.

1. Penicillin hydrolase, EC 3.5.2.6
   H2O + penicillin <=> penicilloic acid  (intracellular)
   Genes: ECNA114_4370